A KEGG organism pathway
Organism: Sulfitobacter rhodophyticola (Prokaryotes > Bacteria > Alphaproteobacteria > Sulfitobacter)
Derived from the reference map by orthology, which does not show that the pathway is active here.
Only part of this genome's gene assignments is listed here.

[Reaction sequence 1 (genes listed for only part of it)]
1) 3-Methyl-2-oxobutanoic acid + Acetyl-CoA <=> alpha-Isopropylmalate. Reaction R01213.
2) alpha-Isopropylmalate <=> (2R,3S)-3-Isopropylmalate. alpha-Isopropylmalate <=> 2-Isopropylmaleate + H2O (R03968, EC 4.2.1.33). Catalysed by 3-isopropylmalate/(R)-2-methylmalate dehydratase large subunit: leuC (AB4X18_13360); 3-isopropylmalate/(R)-2-methylmalate dehydratase small subunit: leuD (AB4X18_13365). Then: (2R,3S)-3-Isopropylmalate <=> 2-Isopropylmaleate + H2O (R04001, EC 4.2.1.33). Catalysed by 3-isopropylmalate/(R)-2-methylmalate dehydratase large subunit: leuC; 3-isopropylmalate/(R)-2-methylmalate dehydratase small subunit: leuD.
3) (2R,3S)-3-Isopropylmalate => 4-Methyl-2-oxopentanoate. (2R,3S)-3-Isopropylmalate + NAD+ <=> (2S)-2-Isopropyl-3-oxosuccinate + NADH + H+ (R04426, EC 1.1.1.85). Catalysed by 3-isopropylmalate dehydrogenase: leuB (AB4X18_13380). Then: 4-Methyl-2-oxopentanoate + CO2 <=> (2S)-2-Isopropyl-3-oxosuccinate (R01652). Non-enzymatic.

[Reaction sequence 2 (genes listed for only part of it)]
1) Ammonia <=> L-Glutamine. Reaction R00253.
2) L-Glutamine <=> Carbamoyl phosphate. 2 ATP + L-Glutamine + HCO3- + H2O <=> 2 ADP + Orthophosphate + L-Glutamate + Carbamoyl phosphate (R00575, EC 6.3.5.5). Catalysed by carbamoyl-phosphate synthase large subunit: carB (AB4X18_20810); carbamoyl-phosphate synthase small subunit: carA (AB4X18_02115).
3) Carbamoyl phosphate <=> L-Citrulline. Carbamoyl phosphate + L-Ornithine <=> Orthophosphate + L-Citrulline (R01398, EC 2.1.3.3). Catalysed by ornithine carbamoyltransferase: argF (AB4X18_21550).
4) L-Citrulline <=> N-(L-Arginino)succinate. Reaction R01954.
5) N-(L-Arginino)succinate <=> L-Arginine. N-(L-Arginino)succinate <=> Fumarate + L-Arginine (R01086, EC 4.3.2.1). Catalysed by argininosuccinate lyase: argH (AB4X18_10490).
6) L-Arginine <=> CO2 + Ammonia. Reaction R13308.

[Further reactions]
- Pyruvate <=> (S)-2-Acetolactate. (S)-2-Acetolactate + CO2 <=> 2 Pyruvate (R00226, EC 2.2.1.6). Catalysed by acetolactate synthase I/III small subunit: ilvN (AB4X18_03945).
- (S)-2-Acetolactate <=> 3-Hydroxy-3-methyl-2-oxobutanoic acid (R05071, EC 1.1.1.86). Catalysed by ketol-acid reductoisomerase: ilvC (AB4X18_02065).
- 3-Hydroxy-3-methyl-2-oxobutanoic acid <=> (R)-2,3-Dihydroxy-3-methylbutanoate. (R)-2,3-Dihydroxy-3-methylbutanoate + NADP+ <=> 3-Hydroxy-3-methyl-2-oxobutanoic acid + NADPH + H+ (R04440, EC 1.1.1.86). Catalysed by ketol-acid reductoisomerase: ilvC.
- 2-Oxobutanoate <=> (S)-2-Aceto-2-hydroxybutanoate. Pyruvate + 2-Oxobutanoate <=> (S)-2-Aceto-2-hydroxybutanoate + CO2 (R08648, EC 2.2.1.6). Catalysed by acetolactate synthase I/III small subunit: ilvN.
- (S)-2-Aceto-2-hydroxybutanoate <=> (R)-3-Hydroxy-3-methyl-2-oxopentanoate (R05069, EC 1.1.1.86). Catalysed by ketol-acid reductoisomerase: ilvC.
- (R)-3-Hydroxy-3-methyl-2-oxopentanoate <=> (R)-2,3-Dihydroxy-3-methylpentanoate. (R)-2,3-Dihydroxy-3-methylpentanoate + NADP+ <=> (R)-3-Hydroxy-3-methyl-2-oxopentanoate + NADPH + H+ (R05068, EC 1.1.1.86). Catalysed by ketol-acid reductoisomerase: ilvC.
- N-(5'-Phospho-D-1'-ribulosylformimino)-5-amino-1-(5''-phospho-D-ribosyl)-4-imidazolecarboxamide <=> D-erythro-1-(Imidazol-4-yl)glycerol 3-phosphate. N-(5'-Phospho-D-1'-ribulosylformimino)-5-amino-1-(5''-phospho-D-ribosyl)-4-imidazolecarboxamide + L-Glutamine <=> D-erythro-1-(Imidazol-4-yl)glycerol 3-phosphate + 1-(5'-Phosphoribosyl)-5-amino-4-imidazolecarboxamide + L-Glutamate (R04558, EC 4.3.2.10). Catalysed by imidazole glycerol-phosphate synthase subunit HisF: hisF (AB4X18_01735).
- L-Histidinol <=> L-Histidinal. L-Histidinol + NAD+ <=> L-Histidinal + NADH + H+ (R03012, EC 1.1.1.23). Catalysed by histidinol dehydrogenase: hisD (AB4X18_18370).
- L-Histidinal <=> L-Histidine. L-Histidinal + H2O + NAD+ <=> L-Histidine + NADH + H+ (R01163, EC 1.1.1.23). Catalysed by histidinol dehydrogenase: hisD.
- L-Glutamate <=> L-Glutamyl-tRNA(Glu). tRNA(Glu) + L-Glutamate + ATP <=> L-Glutamyl-tRNA(Glu) + Diphosphate + AMP (R05578, EC 6.1.1.17). Catalysed by glutamyl-tRNA synthetase: gltX (AB4X18_06540), gltX (AB4X18_11700).
- Glycine <=> L-Serine. 5,10-Methylenetetrahydrofolate + Glycine + H2O <=> Tetrahydrofolate + L-Serine (R00945, EC 2.1.2.1). Catalysed by glycine hydroxymethyltransferase: glyA (AB4X18_20835).
- Glycine <=> Ammonia. Glycine + Tetrahydrofolate + NAD+ <=> 5,10-Methylenetetrahydrofolate + Ammonia + CO2 + NADH + H+ (R01221, EC 1.4.1.27). Catalysed by dihydrolipoyl dehydrogenase: lpdA (AB4X18_03455), lpdA (AB4X18_10425).
- GTP <=> 2,5-Diamino-6-(5-phospho-D-ribosylamino)pyrimidin-4(3H)-one. GTP + 4 H2O <=> Formate + 2,5-Diamino-6-(5-phospho-D-ribosylamino)pyrimidin-4(3H)-one + 2 Orthophosphate (R00425, EC 3.5.4.25). Catalysed by 3,4-dihydroxy 2-butanone 4-phosphate synthase / GTP cyclohydrolase II: ribB (AB4X18_01500).
- D-Ribulose 5-phosphate <=> L-3,4-Dihydroxybutan-2-one 4-phosphate. D-Ribulose 5-phosphate <=> L-3,4-Dihydroxybutan-2-one 4-phosphate + Formate (R07281, EC 4.1.99.12). Catalysed by 3,4-dihydroxy 2-butanone 4-phosphate synthase / GTP cyclohydrolase II: ribB.
- 2-Polyprenyl-6-hydroxyphenol <=> 2-Polyprenyl-6-methoxyphenol. 2-Polyprenyl-6-hydroxyphenol + S-Adenosyl-L-methionine <=> 2-Polyprenyl-6-methoxyphenol + S-Adenosyl-L-homocysteine (R08769, EC 2.1.1.222). Catalysed by 2-polyprenyl-6-hydroxyphenyl methylase / 3-demethylubiquinone-9 3-methyltransferase: ubiG (AB4X18_14775).
- 3-Demethylubiquinol <=> Ubiquinol. S-Adenosyl-L-methionine + 3-Demethylubiquinol <=> S-Adenosyl-L-homocysteine + Ubiquinol (R12657, EC 2.1.1.64). Catalysed by 2-polyprenyl-6-hydroxyphenyl methylase / 3-demethylubiquinone-9 3-methyltransferase: ubiG.
- 2-C-Methyl-D-erythritol 2,4-cyclodiphosphate <=> 1-Hydroxy-2-methyl-2-butenyl 4-diphosphate. 2-C-Methyl-D-erythritol 2,4-cyclodiphosphate + 2 Reduced ferredoxin <=> 1-Hydroxy-2-methyl-2-butenyl 4-diphosphate + H2O + 2 Oxidized ferredoxin (R08689, EC 1.17.7.1). Catalysed by (E)-4-hydroxy-3-methylbut-2-enyl-diphosphate synthase: ispG (AB4X18_03875).
- 2-C-Methyl-D-erythritol 2,4-cyclodiphosphate <=> 1-Hydroxy-2-methyl-2-butenyl 4-diphosphate. 1-Hydroxy-2-methyl-2-butenyl 4-diphosphate + H2O + Oxidized flavodoxin <=> 2-C-Methyl-D-erythritol 2,4-cyclodiphosphate + Reduced flavodoxin (R10859, EC 1.17.7.3). Catalysed by (E)-4-hydroxy-3-methylbut-2-enyl-diphosphate synthase: ispG.
- Glycine <=> 5-Aminolevulinate. Succinyl-CoA + Glycine <=> 5-Aminolevulinate + CoA + CO2 (R00830, EC 2.3.1.37). Catalysed by 5-aminolevulinate synthase: hemA (AB4X18_03865).
- Anthraniloyl-CoA <=> 2-Methylquinolin-4-ol. Anthraniloyl-CoA + 2 Malonyl-CoA <=> 2-Methylquinolin-4-ol + 3 CO2 + 3 CoA (R12049, EC 2.3.1.-). Catalysed by acyl carrier protein: AB4X18_03330.
- L-Methionine <=> S-Adenosyl-L-methionine. Orthophosphate + Diphosphate + S-Adenosyl-L-methionine <=> ATP + L-Methionine + H2O (R00177, EC 2.5.1.6). Catalysed by S-adenosylmethionine synthetase: metK (AB4X18_21350).
- (2S,4S)-4-Hydroxy-2,3,4,5-tetrahydrodipicolinate <=> 2,3,4,5-Tetrahydrodipicolinate. 2,3,4,5-Tetrahydrodipicolinate + NAD+ + H2O <=> (2S,4S)-4-Hydroxy-2,3,4,5-tetrahydrodipicolinate + NADH + H+ (R04198, EC 1.17.1.8). Catalysed by 4-hydroxy-tetrahydrodipicolinate reductase: dapB (AB4X18_15805).
- (2S,4S)-4-Hydroxy-2,3,4,5-tetrahydrodipicolinate <=> 2,3,4,5-Tetrahydrodipicolinate. 2,3,4,5-Tetrahydrodipicolinate + NADP+ + H2O <=> (2S,4S)-4-Hydroxy-2,3,4,5-tetrahydrodipicolinate + NADPH + H+ (R04199, EC 1.17.1.8). Catalysed by 4-hydroxy-tetrahydrodipicolinate reductase: dapB.
- 2-Dehydro-3-deoxy-D-arabino-heptonate 7-phosphate <=> 3-Dehydroquinate. 2-Dehydro-3-deoxy-D-arabino-heptonate 7-phosphate <=> 3-Dehydroquinate + Orthophosphate (R03083, EC 4.2.3.4). Catalysed by 3-dehydroquinate synthase: aroB (AB4X18_05510).
- (S)-Malate <=> Oxaloacetate. (S)-Malate + NAD+ <=> Oxaloacetate + NADH + H+ (R00342, EC 1.1.1.37). Catalysed by malate dehydrogenase: mdh (AB4X18_10325).
- Lycopene <=> 1-Hydroxy-1,2-dihydrolycopene. Lycopene + H2O <=> 1-Hydroxy-1,2-dihydrolycopene (R07519, EC 4.2.1.131). Catalysed by carotenoid 1,2-hydratase: crtC (AB4X18_00310).
- Anhydrorhodovibrin <=> Rhodovibrin. Anhydrorhodovibrin + H2O <=> Rhodovibrin (R07522, EC 4.2.1.131). Catalysed by carotenoid 1,2-hydratase: crtC.
- Chorismate <=> Anthranilate. Chorismate + Ammonia <=> Anthranilate + Pyruvate + H2O (R00985, EC 4.1.3.27). Catalysed by anthranilate synthase component I: trpE (AB4X18_06470).
- Chorismate <=> Anthranilate. Chorismate + L-Glutamine <=> Anthranilate + Pyruvate + L-Glutamate (R00986, EC 4.1.3.27). Catalysed by anthranilate synthase component I: trpE.
- gamma-Carotene <=> 1'-Hydroxy-gamma-carotene. gamma-Carotene + H2O <=> 1'-Hydroxy-gamma-carotene (R07516, EC 4.2.1.131). Catalysed by carotenoid 1,2-hydratase: crtC.
- Acetyl-CoA <=> Malonyl-CoA. ATP + Acetyl-CoA + HCO3- <=> ADP + Orthophosphate + Malonyl-CoA (R00742, EC 6.4.1.2). Catalysed by acetyl-CoA carboxylase, biotin carboxylase subunit: accC (AB4X18_03180); acetyl-CoA carboxylase carboxyl transferase subunit beta: accD (AB4X18_16955).
- Pyruvate <=> Phosphoenolpyruvate. ATP + Pyruvate <=> ADP + Phosphoenolpyruvate (R00200, EC 2.7.1.40). Catalysed by pyruvate kinase: pyk (AB4X18_16805).
- Pyruvate <=> Acetyl-CoA. Pyruvate + CoA + NAD+ <=> Acetyl-CoA + CO2 + NADH + H+ (R00209, EC 1.2.1.104). Catalysed by pyruvate dehydrogenase E1 component subunit alpha: pdhA (AB4X18_03375); dihydrolipoyl dehydrogenase: lpdA.
- all-trans-Neurosporene <=> Chloroxanthin. all-trans-Neurosporene + H2O <=> Chloroxanthin (R07532, EC 4.2.1.131). Catalysed by carotenoid 1,2-hydratase: crtC.
- Spheroidene <=> Hydroxyspheroidene. Spheroidene + H2O <=> Hydroxyspheroidene (R07536, EC 4.2.1.131). Catalysed by carotenoid 1,2-hydratase: crtC.
- Spheroidenone <=> Hydroxyspheroidenone. Spheroidenone + H2O <=> Hydroxyspheroidenone (R07539, EC 4.2.1.131). Catalysed by carotenoid 1,2-hydratase: crtC.
- 2-Oxoglutarate <=> Succinyl-CoA. 2-Oxoglutarate + CoA + NAD+ <=> Succinyl-CoA + CO2 + NADH + H+ (R08549, EC 1.2.1.105). Catalysed by dihydrolipoyl dehydrogenase: lpdA.
- L-Glutamate <=> 2-Oxoglutarate. 2 L-Glutamate + NADP+ <=> L-Glutamine + 2-Oxoglutarate + NADPH + H+ (R00114, EC 1.4.1.13). Catalysed by glutamate synthase (NADPH) large chain: gltB (AB4X18_14460).
- 2-(2'-Methylthio)ethylmalic acid <=> 3-(2'-Methylthio)ethylmalic acid (R08620, EC 4.2.1.170). Catalysed by 3-isopropylmalate/(R)-2-methylmalate dehydratase large subunit: leuC.
- 2-Phospho-D-glycerate <=> Phosphoenolpyruvate. 2-Phospho-D-glycerate <=> Phosphoenolpyruvate + H2O (R00658, EC 4.2.1.11). Catalysed by enolase 1/2/3: eno (AB4X18_06130).
- Ammonia <=> L-Glutamine. L-Glutamine + H2O <=> L-Glutamate + Ammonia (R00256, EC 3.5.1.2, 6.3.5.5). Catalysed by carbamoyl-phosphate synthase large subunit: carB; carbamoyl-phosphate synthase small subunit: carA; phosphoribosylformylglycinamidine synthase subunit PurQ / glutaminase: purQ (AB4X18_05750).
- L-Proline <=> (S)-1-Pyrroline-5-carboxylate. L-Proline + Quinone <=> (S)-1-Pyrroline-5-carboxylate + Hydroquinone (R01253, EC 1.5.5.2). Catalysed by RHH-type transcriptional regulator, proline utilization regulon repressor / proline dehydrogenase / delta 1-pyrroline-5-carboxylate dehydrogenase: putA (AB4X18_09320).
- ADP <=> ATP. ATP + NDP <=> ADP + Nucleoside triphosphate (R00331, EC 2.7.4.6). Catalysed by nucleoside-diphosphate kinase: ndk (AB4X18_05930).
- N-Acetyl-L-glutamate 5-semialdehyde <=> N-Acetyl-L-glutamate 5-phosphate. N-Acetyl-L-glutamate 5-semialdehyde + Orthophosphate + NADP+ <=> N-Acetyl-L-glutamate 5-phosphate + NADPH + H+ (R03443, EC 1.2.1.38). Catalysed by N-acetyl-gamma-glutamyl-phosphate reductase: argC (AB4X18_06585).
- D-Glyceraldehyde 3-phosphate <=> 3-Phospho-D-glyceroyl phosphate. D-Glyceraldehyde 3-phosphate + Orthophosphate + NAD+ <=> 3-Phospho-D-glyceroyl phosphate + NADH + H+ (R01061, EC 1.2.1.12). Catalysed by glyceraldehyde 3-phosphate dehydrogenase (phosphorylating): gap (AB4X18_03535).
- D-Ribose 5-phosphate <=> D-Ribulose 5-phosphate (R01056, EC 5.3.1.6). Catalysed by ribose 5-phosphate isomerase A: rpiA (AB4X18_01870).
- D-Fructose 6-phosphate <=> D-Fructose 1,6-bisphosphate. D-Fructose 1,6-bisphosphate + H2O <=> D-Fructose 6-phosphate + Orthophosphate (R00762, EC 3.1.3.11). Catalysed by fructose-1,6-bisphosphatase II / sedoheptulose-1,7-bisphosphatase: glpX (AB4X18_02755).
- 2-Oxoadipate <=> Glutaryl-CoA. 2-Oxoadipate + CoA + NAD+ <=> Glutaryl-CoA + CO2 + NADH + H+ (R01933, EC 1.2.1.-). Catalysed by dihydrolipoyl dehydrogenase: lpdA.
- (S)-Malate <=> Fumarate. (S)-Malate <=> Fumarate + H2O (R01082, EC 4.2.1.2). Catalysed by fumarate hydratase, class II: fumC (AB4X18_05690).
- 3,4-Dihydroanhydrorhodovibrin <=> 3',4'-Dihydrorhodovibrin. 3,4-Dihydroanhydrorhodovibrin + H2O <=> 3',4'-Dihydrorhodovibrin (R07528, EC 4.2.1.131). Catalysed by carotenoid 1,2-hydratase: crtC.
- Succinate <=> Succinyl-CoA. ATP + Succinate + CoA <=> ADP + Orthophosphate + Succinyl-CoA (R00405, EC 6.2.1.5). Catalysed by succinyl-CoA synthetase alpha subunit: sucD (AB4X18_10395); succinyl-CoA synthetase beta subunit: sucC (AB4X18_10380).
- Succinate <=> Fumarate. Quinone + Succinate <=> Hydroquinone + Fumarate (R02164, EC 1.3.5.1). Catalysed by succinate dehydrogenase flavoprotein subunit: sdhA (AB4X18_10300).
- Chlorobactene <=> Hydroxychlorobactene. Chlorobactene + H2O <=> Hydroxychlorobactene (R07543, EC 4.2.1.131). Catalysed by carotenoid 1,2-hydratase: crtC.
- Xanthosine 5'-phosphate <=> Xanthine. Xanthosine 5'-phosphate + Diphosphate <=> Xanthine + 5-Phospho-alpha-D-ribose 1-diphosphate (R02142, EC 2.4.2.22, 2.4.2.8). Catalysed by hypoxanthine phosphoribosyltransferase: hpt (AB4X18_05195); xanthine phosphoribosyltransferase: gpt (AB4X18_06455).
- Xanthosine <=> Xanthine. Xanthosine + Orthophosphate <=> Xanthine + alpha-D-Ribose 1-phosphate (R02297, EC 2.4.2.1). Catalysed by purine-nucleoside phosphorylase: deoD (AB4X18_10270).
- 5-Phosphoribosylamine <=> 5-Phospho-alpha-D-ribose 1-diphosphate. 5-Phosphoribosylamine + Diphosphate + L-Glutamate <=> L-Glutamine + 5-Phospho-alpha-D-ribose 1-diphosphate + H2O (R01072, EC 2.4.2.14). Catalysed by amidophosphoribosyltransferase: purF (AB4X18_06715).
- Apo-[acyl-carrier protein] <=> Acyl-carrier protein. CoA + Apo-[acyl-carrier protein] <=> Adenosine 3',5'-bisphosphate + Acyl-carrier protein (R01625, EC 2.7.8.7). Catalysed by holo-[acyl-carrier protein] synthase: acpS (AB4X18_17680).
- N-Acetylornithine <=> N-Acetyl-L-glutamate 5-semialdehyde. N-Acetylornithine + 2-Oxoglutarate <=> N-Acetyl-L-glutamate 5-semialdehyde + L-Glutamate (R02283, EC 2.6.1.11). Catalysed by acetylornithine/N-succinyldiaminopimelate aminotransferase: AB4X18_21545.
- 5'-Phosphoribosyl-N-formylglycinamide <=> 2-(Formamido)-N1-(5'-phosphoribosyl)acetamidine. ATP + 5'-Phosphoribosyl-N-formylglycinamide + L-Glutamine + H2O <=> ADP + Orthophosphate + 2-(Formamido)-N1-(5'-phosphoribosyl)acetamidine + L-Glutamate (R04463, EC 6.3.5.3). Catalysed by phosphoribosylformylglycinamidine synthase subunit PurS: purS (AB4X18_05755); phosphoribosylformylglycinamidine synthase subunit PurQ / glutaminase: purQ; phosphoribosylformylglycinamidine synthase subunit PurL: purL (AB4X18_06620).
- 2-(Formamido)-N1-(5'-phosphoribosyl)acetamidine <=> Aminoimidazole ribotide. ATP + 2-(Formamido)-N1-(5'-phosphoribosyl)acetamidine <=> ADP + Orthophosphate + Aminoimidazole ribotide (R04208, EC 6.3.3.1). Catalysed by phosphoribosylformylglycinamidine cyclo-ligase: purM (AB4X18_05815).
- 1-(5'-Phosphoribosyl)-5-amino-4-(N-succinocarboxamide)-imidazole <=> 1-(5'-Phosphoribosyl)-5-amino-4-imidazolecarboxamide. 1-(5'-Phosphoribosyl)-5-amino-4-(N-succinocarboxamide)-imidazole <=> Fumarate + 1-(5'-Phosphoribosyl)-5-amino-4-imidazolecarboxamide (R04559, EC 4.3.2.2). Catalysed by adenylosuccinate lyase: purB (AB4X18_08540).
- 2-Octaprenyl-3-methyl-5-hydroxy-6-methoxy-1,4-benzoquinone <=> Ubiquinone-8. 2-Octaprenyl-3-methyl-5-hydroxy-6-methoxy-1,4-benzoquinone + S-Adenosyl-L-methionine <=> Ubiquinone-8 + S-Adenosyl-L-homocysteine (R05614, EC 2.1.1.64). Catalysed by 2-polyprenyl-6-hydroxyphenyl methylase / 3-demethylubiquinone-9 3-methyltransferase: ubiG.
- Chlorophyllide <=> Protochlorophyllide. Chlorophyllide + Oxidized ferredoxin + 2 ADP + 2 Orthophosphate <=> Protochlorophyllide + Reduced ferredoxin + 2 ATP + 2 H2O (R06282, EC 1.3.7.7). Catalysed by light-independent protochlorophyllide reductase subunit L: bchL (AB4X18_00185).
- Chlorophyllide <=> 3-Vinylbacteriochlorophyllide a. Chlorophyllide + 2 Reduced ferredoxin + ATP + H2O + 2 H+ <=> 3-Vinylbacteriochlorophyllide a + 2 Oxidized ferredoxin + ADP + Orthophosphate (R09053, EC 1.3.7.15). Catalysed by 3,8-divinyl chlorophyllide a/chlorophyllide a reductase subunit Z: bchZ (AB4X18_00345).
- 3-Hydroxyethylchlorophyllide a <=> 3-Hydroxyethylbacteriochlorophyllide a. 3-Hydroxyethylchlorophyllide a + 2 Reduced ferredoxin + ATP + H2O + 2 H+ <=> 3-Hydroxyethylbacteriochlorophyllide a + 2 Oxidized ferredoxin + ADP + Orthophosphate (R09060, EC 1.3.7.15). Catalysed by 3,8-divinyl chlorophyllide a/chlorophyllide a reductase subunit Z: bchZ.
- Enzyme N6-(dihydrolipoyl)lysine + NAD+ <=> Enzyme N6-(lipoyl)lysine + NADH + H+ (R07618, EC 1.8.1.4). Catalysed by dihydrolipoyl dehydrogenase: lpdA.

This pathway is Biosynthesis of secondary metabolites - Sulfitobacter rhodophyticola.
KEGG pathway srhd01110
Class: Pathway map
